Cardiolipin Biosynthesis CL(12:0/15:0/20:0/25:0) (SMP0006115, PW006913)

Organism: Saccharomyces cerevisiae
Category: Metabolite Pathway / Metabolic

Steps:
1. Hydrogen Ion + Glycerone phosphate + NADPH => NADP + Glycerol 3-phosphate
2. (2E)-Hexadecenoyl-CoA + Glycerol 3-phosphate => Coenzyme A + 1-palmitoylglycerol 3-phosphate; catalyst: Glycerol-3-phosphate O-acyltransferase (GPT2, SCT1)
3. Palmityl-CoA + 1-palmitoylglycerol 3-phosphate => Coenzyme A + PA(12:0/15:0); catalyst: oleoyl-CoA: lysophosphatidate acyltransferase (LOA1, ALE1, TGL4, SLC1, TGL5)
4. Transport: PA(12:0/15:0) [Mitochondrial Outer Membrane] => PA(12:0/15:0) [Inner Membrane]; transporter: Ups1/Mdm35p heterodimer (UPS1, MDM35)
5. Transport: PA(12:0/15:0) [Endoplasmic Reticulum] => PA(12:0/15:0) [Mitochondrial Outer Membrane]; transporter: ERMES COMPLEX (MMM1, MDM12, MDM10, MDM34)
6. Cytidine triphosphate + Hydrogen Ion + PA(12:0/15:0) => CDP-DG(12:0/15:0) + Pyrophosphate; catalyst: Phosphatidate cytidylyltransferase (CDS1, TAM41); EC 2.7.7.41
7. CDP-DG(12:0/15:0) + Glycerol 3-phosphate => Cytidine monophosphate + PGP(16:0/16:0) + Hydrogen Ion; catalyst: CDP-diacylglycerol--glycerol-3-phosphate 3-phosphatidyltransferase (PGS1); EC 2.7.8.5
8. Water + PGP(16:0/16:0) => PG(16:0/16:0) + Phosphate; catalyst: Phosphatidylglycerophosphatase GEP4, mitochondrial (GEP4); EC 3.1.3.27
9. PG(16:0/16:0) + CDP-DG(20:0/25:0) => Cytidine monophosphate + Hydrogen Ion + CL(12:0/15:0/20:0/25:0); catalyst: Cardiolipin synthase (CMP-forming) (CRD1); EC 2.7.8.41
10. CL(12:0/15:0/20:0/25:0) => CL(12:0/15:0/20:0/25:0) (the change is not specified)
11. CL(12:0/15:0/20:0/25:0) => 1-MLCL(0:0/12:0/15:0/20:0); catalyst: lipase Cldp1 (CENPK1137D_3078)
12. 1-MLCL(0:0/12:0/15:0/20:0) => 2-MLCL(12:0/15:0/20:0/0:0)
13. 2-MLCL(12:0/15:0/20:0/0:0) => 2-MLCL(12:0/15:0/20:0/0:0) (the change is not specified)
14. 2-MLCL(12:0/15:0/20:0/0:0) => CL(12:0/15:0/20:0/25:0); catalyst: transacylase Taz1p (CENPK1137D_1833)

Proteins:
Glycerol-3-phosphate O-acyltransferase 2 (GPT2, P36148); Glycerol-3-phosphate O-acyltransferase 1 (SCT1, P32784); acyl-CoA:lyso-phospholipid acyltransferase (ALE1, Q08548); Probable 1-acyl-sn-glycerol-3-phosphate acyltransferase (SLC1, P33333); Lipase 4 (TGL4, P36165); Lysophosphatidic acid:oleoyl-CoA acyltransferase 1 (LOA1, Q06508); Lipase 5 (TGL5, Q12043); CDP-diacylglycerol--glycerol-3-phosphate 3-phosphatidyltransferase (PGS1, P25578); Phosphatidate cytidylyltransferase, mitochondrial (TAM41, P53230); Phosphatidylglycerophosphatase GEP4, mitochondrial (GEP4, P38812); Protein UPS1, mitochondrial (UPS1, Q05776); Mitochondrial distribution and morphology protein 34 (MDM34, P53083); Phosphatidate cytidylyltransferase (CDS1, P38221); Mitochondrial distribution and morphology protein 35 (MDM35, O60200); Maintenance of mitochondrial morphology protein 1 (MMM1, P41800); Mitochondrial distribution and morphology protein 10 (MDM10, P18409); Mitochondrial distribution and morphology protein 12 (MDM12, Q92328); Cardiolipin synthase (CMP-forming) (CRD1, Q07560); lipase Cldp1 (CENPK1137D_3078, N1P9W4); transacylase Taz1p (CENPK1137D_1833, N1NWI7)

Metabolites:
(2E)-Hexadecenoyl-CoA; 1-MLCL(0:0/12:0/15:0/20:0); 1-palmitoylglycerol 3-phosphate; 2-MLCL(12:0/15:0/20:0/0:0); CDP-DG(12:0/15:0); CDP-DG(20:0/25:0); CL(12:0/15:0/20:0/25:0); Coenzyme A; Cytidine monophosphate; Cytidine triphosphate; Glycerol 3-phosphate; Glycerone phosphate; Hydrogen Ion; NADP; NADPH; PA(12:0/15:0); PG(16:0/16:0); PGP(16:0/16:0); Palmityl-CoA; Phosphate; Pyrophosphate; Water

Description:
The biosynthesis of cardiolipin (CL) begins in the endoplasmic reticulum. Glycerone phosphate interacts with an NADPH resulting in the release of NADP and glycerol 3-phosphate. Glycerol 3-phosphate reacts with glycerol-3-phosphate O-acyltransferase resulting in the release of 1-acyl-sn-glycerol 3-phosphate (lysophosphatidic acid or LysoPA). The resulting compound reacts with an acyl-CoA via lysophosphatidate acyltransferase, resulting in the release of a phosphatidic acid (PA or 1,2-diacyl-sn-glycerol 3-phosphate). Phosphatidic acid is transported to the mitochondrial outer membrane. Once in, it gets transported into the mitochondrial inner membrane. The phosphatidic acid reacts with cytidine triphosphate through a phosphatidate cytidyltransferase resulting in the release of a CDP-diacylglycerol (CDP-DG). The resulting compound reacts with a glycerol 3-phosphate through a CDP-diacylglycerol-glycerol-3-phosphate 3-phosphatidyltransferase resulting in the release of cytidine monophosphate and phosphatidylglycerophosphate (PGP). PGP reacts with phosphatidylglycerophosphatase GEP4 resulting in the release of phosphatidylglycerol (PG). PG reacts with a CDP-DG through a cardiolipin synthase resulting in the release of CL and cytidine monophosphate. Cardiolipin remodelling begins with the removal of an acyl chain to form 1-monolysocardiolipin (1-MLCL) via the lipase Cld1p. This is followed by the enzyme Taz1p transferring an acyl chain from a phospholipid (e.g. phosphatidylcholine) to reform cardiolipin.

References:
PMID 8196651, PMID 7961476, PMID 15210723, PMID 7476212, PMID 8789261, PMID 9169874, PMID 11544256, PMID 8196765, PMID 24374639, PMID 7608137, PMID 1332308, PMID 8972579, PMID 8203164